Monoterpenoid biosynthesis in Thioalkalivibrio sp. (strain HL-EbGR7)
Subsystem of Path2Models BMID000000141449, a genome-scale metabolic model of Thioalkalivibrio sp. (strain HL-EbGR7). It holds 2 reactions.
The model assigns no subsystems; reactions are grouped by the KEGG pathway of their KEGG reaction, so a group may be only a fragment of its pathway. Arrows are two-way because the pipeline did not curate directions.

1. geranyl-diphosphate diphosphate-lyase [(3S)-linalool-forming], EC 4.2.3.-, 4.2.3.25
   Geranyl diphosphate + H2O ⇌ diphosphate(3-) + (S)-linalool  (intracellular)

2. geranyl-diphosphate diphosphate-lyase [(3R)-linalool-forming], EC 4.2.3.26
   Geranyl diphosphate + H2O ⇌ diphosphate(3-) + (R)-linalool  (intracellular)